iCN718 strain model 470.2668: Fatty acid biosynthesis
Organism: Acinetobacter baumannii strain 470.2668
4 reactions and 16 genes.

1. Acetyl-CoA carboxylase, EC 6.4.1.2
   Acetyl-CoA + ATP C10H12N5O13P3 + Bicarbonate => ADP C10H12N5O10P2 + H+ + Malonyl CoA C24H33N7O19P3S + Phosphate  (cytosol)
   Genes: (ABAYE0614 or ABAYE1537 or ABAYE1538 or ABAYE3153) and (ABAYE1537 or ABAYE2291 or ABAYE2438)

2. Malonyl-CoA-ACP transacylase, EC 2.3.1.-, 2.3.1.0, 2.3.1.39
   Acyl carrier protein + Malonyl CoA C24H33N7O19P3S => CoA + Malonyl-[acyl-carrier protein]  (cytosol)
   Genes: ABAYE2227 or ABAYE2993

3. Acetyl-CoA ACP transacylase, EC 2.3.1.-, 2.3.1.179, 2.3.1.180
   Acyl carrier protein + Acetyl-CoA => Acetyl-ACP + CoA  (cytosol)
   Genes: ABAYE2562

4. PPACO
   Acyl carrier protein + Propanoyl-CoA => CoA + Propanoyl-ACP  (cytosol)
   Genes: ABAYE1514 or ABAYE1706 or ABAYE2246 or (ABAYE2992 and ABAYE3250 and ABAYE2951 and ABAYE2562 and ABAYE1586)